A KEGG organism pathway
Organism: Pantoea piersonii (Prokaryotes > Bacteria > Enterobacteria > Pantoea) (part 1 of 3)
Derived from the reference map by orthology, which does not show that the pathway is active here.

Reaction sequence 1
Step 1: L-Glutamate <=> L-Glutamyl-tRNA(Glu). tRNA(Glu) + L-Glutamate + ATP <=> L-Glutamyl-tRNA(Glu) + Diphosphate + AMP (R05578, EC 6.1.1.17). Catalysed by glutamyl-tRNA synthetase: gltX (N5580_04870).
Step 2: L-Glutamyl-tRNA(Glu) <=> (S)-4-Amino-5-oxopentanoate. L-Glutamyl-tRNA(Glu) + NADPH + H+ <=> (S)-4-Amino-5-oxopentanoate + tRNA(Glu) + NADP+ (R04109, EC 1.2.1.70). Catalysed by glutamyl-tRNA reductase: hemA (N5580_10195).
Step 3: (S)-4-Amino-5-oxopentanoate <=> 5-Aminolevulinate. 5-Aminolevulinate <=> (S)-4-Amino-5-oxopentanoate (R02272, EC 5.4.3.8). Catalysed by glutamate-1-semialdehyde 2,1-aminomutase: hemL (N5580_14890).
Step 4: 5-Aminolevulinate <=> Porphobilinogen. 2 5-Aminolevulinate <=> Porphobilinogen + 2 H2O (R00036, EC 4.2.1.24). Catalysed by porphobilinogen synthase: hemB (N5580_00800).
Step 5: Porphobilinogen <=> Hydroxymethylbilane. 4 Porphobilinogen + H2O <=> Hydroxymethylbilane + 4 Ammonia (R00084, EC 2.5.1.61). Catalysed by hydroxymethylbilane synthase: hemC (N5580_17385).
Step 6: Hydroxymethylbilane <=> Uroporphyrinogen III. Hydroxymethylbilane <=> Uroporphyrinogen III + H2O (R03165, EC 4.2.1.75). Catalysed by uroporphyrinogen-III synthase: hemD (N5580_17390).
Step 7: Uroporphyrinogen III <=> Coproporphyrinogen III. Uroporphyrinogen III <=> Coproporphyrinogen III + 4 CO2 (R03197, EC 4.1.1.37). Catalysed by uroporphyrinogen decarboxylase: hemE (N5580_17020).
Step 8: Coproporphyrinogen III <=> Protoporphyrinogen IX. Coproporphyrinogen III + Oxygen <=> Protoporphyrinogen IX + 2 CO2 + 2 H2O (R03220, EC 1.3.3.3). Catalysed by coproporphyrinogen III oxidase: hemF (N5580_04725). Alternatively: Coproporphyrinogen III + 2 S-Adenosyl-L-methionine <=> Protoporphyrinogen IX + 2 CO2 + 2 L-Methionine + 2 5'-Deoxyadenosine (R06895, EC 1.3.98.3). Catalysed by oxygen-independent coproporphyrinogen III oxidase: hemN (N5580_18105).
Step 9: Protoporphyrinogen IX <=> Protoporphyrin. Protoporphyrinogen IX + 3 Quinone <=> Protoporphyrin + 3 Hydroquinone (R09489, EC 1.3.5.3). Catalysed by menaquinone-dependent protoporphyrinogen oxidase: hemG (N5580_17175).
Step 10: Protoporphyrin <=> Heme. Protoporphyrin + Fe2+ <=> Heme + 2 H+ (R00310, EC 4.98.1.1). Catalysed by protoporphyrin/coproporphyrin ferrochelatase: hemH (N5580_13475).

Reaction sequence 2
Step 1: Pyruvate <=> (S)-2-Acetolactate. (S)-2-Acetolactate + CO2 <=> 2 Pyruvate (R00226, EC 2.2.1.6). Catalysed by acetolactate synthase I/II/III large subunit: ilvG (N5580_00425), ilvI (N5580_15280), alsS (N5580_21195); acetolactate synthase I/III small subunit: ilvN (N5580_15275); acetolactate synthase II small subunit: ilvM (N5580_00430).
Step 2: (S)-2-Acetolactate <=> 3-Hydroxy-3-methyl-2-oxobutanoic acid (R05071, EC 1.1.1.86). Catalysed by ketol-acid reductoisomerase: ilvC (N5580_00455).
Step 3: 3-Hydroxy-3-methyl-2-oxobutanoic acid <=> (R)-2,3-Dihydroxy-3-methylbutanoate. (R)-2,3-Dihydroxy-3-methylbutanoate + NADP+ <=> 3-Hydroxy-3-methyl-2-oxobutanoic acid + NADPH + H+ (R04440, EC 1.1.1.86). Catalysed by ketol-acid reductoisomerase: ilvC.
* Alternative to steps 2-3: (S)-2-Acetolactate => (R)-2,3-Dihydroxy-3-methylbutanoate. (R)-2,3-Dihydroxy-3-methylbutanoate + NADP+ <=> (S)-2-Acetolactate + NADPH + H+ (R04439, EC 1.1.1.86). Catalysed by ketol-acid reductoisomerase: ilvC.
Step 4: (R)-2,3-Dihydroxy-3-methylbutanoate <=> 3-Methyl-2-oxobutanoic acid. (R)-2,3-Dihydroxy-3-methylbutanoate <=> 3-Methyl-2-oxobutanoic acid + H2O (R04441, EC 4.2.1.9). Catalysed by dihydroxy-acid dehydratase: ilvD (N5580_00440).
Step 5: 3-Methyl-2-oxobutanoic acid <=> L-Valine. L-Valine + 2-Oxoglutarate <=> 3-Methyl-2-oxobutanoic acid + L-Glutamate (R01214, EC 2.6.1.42). Catalysed by branched-chain amino acid aminotransferase: N5580_00435.
Step 6: New starting compound: 2-Oxobutanoate <=> (S)-2-Aceto-2-hydroxybutanoate. Pyruvate + 2-Oxobutanoate <=> (S)-2-Aceto-2-hydroxybutanoate + CO2 (R08648, EC 2.2.1.6). Catalysed by acetolactate synthase I/II/III large subunit: ilvG, ilvI, alsS; acetolactate synthase I/III small subunit: ilvN; acetolactate synthase II small subunit: ilvM.
Step 7: (S)-2-Aceto-2-hydroxybutanoate <=> (R)-3-Hydroxy-3-methyl-2-oxopentanoate (R05069, EC 1.1.1.86). Catalysed by ketol-acid reductoisomerase: ilvC.
Step 8: (R)-3-Hydroxy-3-methyl-2-oxopentanoate <=> (R)-2,3-Dihydroxy-3-methylpentanoate. (R)-2,3-Dihydroxy-3-methylpentanoate + NADP+ <=> (R)-3-Hydroxy-3-methyl-2-oxopentanoate + NADPH + H+ (R05068, EC 1.1.1.86). Catalysed by ketol-acid reductoisomerase: ilvC.
Step 9: (R)-2,3-Dihydroxy-3-methylpentanoate <=> (S)-3-Methyl-2-oxopentanoic acid. (R)-2,3-Dihydroxy-3-methylpentanoate <=> (S)-3-Methyl-2-oxopentanoic acid + H2O (R05070, EC 4.2.1.9). Catalysed by dihydroxy-acid dehydratase: ilvD.
Step 10: (S)-3-Methyl-2-oxopentanoic acid <=> L-Isoleucine. L-Isoleucine + 2-Oxoglutarate <=> (S)-3-Methyl-2-oxopentanoic acid + L-Glutamate (R02199, EC 2.6.1.42). Catalysed by branched-chain amino acid aminotransferase: N5580_00435.

Reaction sequence 3
Step 1: 5-Phospho-alpha-D-ribose 1-diphosphate <=> 1-(5-Phospho-D-ribosyl)-ATP. 1-(5-Phospho-D-ribosyl)-ATP + Diphosphate <=> ATP + 5-Phospho-alpha-D-ribose 1-diphosphate (R01071, EC 2.4.2.17). Catalysed by ATP phosphoribosyltransferase: hisG (N5580_06275).
Step 2: 1-(5-Phospho-D-ribosyl)-ATP <=> Phosphoribosyl-AMP. 1-(5-Phospho-D-ribosyl)-ATP + H2O <=> Phosphoribosyl-AMP + Diphosphate (R04035, EC 3.6.1.31). Catalysed by phosphoribosyl-AMP cyclohydrolase / phosphoribosyl-ATP pyrophosphohydrolase: hisIE (N5580_06240).
Step 3: Phosphoribosyl-AMP <=> 5-(5-Phospho-D-ribosylaminoformimino)-1-(5-phosphoribosyl)-imidazole-4-carboxamide. Phosphoribosyl-AMP + H2O <=> 5-(5-Phospho-D-ribosylaminoformimino)-1-(5-phosphoribosyl)-imidazole-4-carboxamide (R04037, EC 3.5.4.19). Catalysed by phosphoribosyl-AMP cyclohydrolase / phosphoribosyl-ATP pyrophosphohydrolase: hisIE.
Step 4: 5-(5-Phospho-D-ribosylaminoformimino)-1-(5-phosphoribosyl)-imidazole-4-carboxamide <=> N-(5'-Phospho-D-1'-ribulosylformimino)-5-amino-1-(5''-phospho-D-ribosyl)-4-imidazolecarboxamide (R04640, EC 5.3.1.16). Catalysed by phosphoribosylformimino-5-aminoimidazole carboxamide ribotide isomerase: hisA (N5580_06250).
Step 5: N-(5'-Phospho-D-1'-ribulosylformimino)-5-amino-1-(5''-phospho-D-ribosyl)-4-imidazolecarboxamide <=> D-erythro-1-(Imidazol-4-yl)glycerol 3-phosphate. N-(5'-Phospho-D-1'-ribulosylformimino)-5-amino-1-(5''-phospho-D-ribosyl)-4-imidazolecarboxamide + L-Glutamine <=> D-erythro-1-(Imidazol-4-yl)glycerol 3-phosphate + 1-(5'-Phosphoribosyl)-5-amino-4-imidazolecarboxamide + L-Glutamate (R04558, EC 4.3.2.10). Catalysed by imidazole glycerol-phosphate synthase subunit HisF: hisF (N5580_06245); imidazole glycerol-phosphate synthase subunit HisH: hisH (N5580_06255).
Step 6: D-erythro-1-(Imidazol-4-yl)glycerol 3-phosphate <=> 3-(Imidazol-4-yl)-2-oxopropyl phosphate. D-erythro-1-(Imidazol-4-yl)glycerol 3-phosphate <=> 3-(Imidazol-4-yl)-2-oxopropyl phosphate + H2O (R03457, EC 4.2.1.19). Catalysed by imidazoleglycerol-phosphate dehydratase / histidinol-phosphatase: hisB (N5580_06260).
Step 7: 3-(Imidazol-4-yl)-2-oxopropyl phosphate <=> L-Histidinol phosphate. L-Histidinol phosphate + 2-Oxoglutarate <=> 3-(Imidazol-4-yl)-2-oxopropyl phosphate + L-Glutamate (R03243, EC 2.6.1.9). Catalysed by histidinol-phosphate aminotransferase: hisC (N5580_06265).
Step 8: L-Histidinol phosphate <=> L-Histidinol. L-Histidinol phosphate + H2O <=> L-Histidinol + Orthophosphate (R03013, EC 3.1.3.15). Catalysed by imidazoleglycerol-phosphate dehydratase / histidinol-phosphatase: hisB.
Step 9: L-Histidinol <=> L-Histidinal. L-Histidinol + NAD+ <=> L-Histidinal + NADH + H+ (R03012, EC 1.1.1.23). Catalysed by histidinol dehydrogenase: hisD (N5580_06270).
Step 10: L-Histidinal <=> L-Histidine. L-Histidinal + H2O + NAD+ <=> L-Histidine + NADH + H+ (R01163, EC 1.1.1.23). Catalysed by histidinol dehydrogenase: hisD.

Reaction sequence 4
Step 1: GTP <=> 2,5-Diamino-6-(5-phospho-D-ribosylamino)pyrimidin-4(3H)-one. GTP + 4 H2O <=> Formate + 2,5-Diamino-6-(5-phospho-D-ribosylamino)pyrimidin-4(3H)-one + 2 Orthophosphate (R00425, EC 3.5.4.25). Catalysed by GTP cyclohydrolase II: ribA (N5580_08045).
Step 2: 2,5-Diamino-6-(5-phospho-D-ribosylamino)pyrimidin-4(3H)-one <=> 5-Amino-6-(5'-phosphoribosylamino)uracil. 2,5-Diamino-6-(5-phospho-D-ribosylamino)pyrimidin-4(3H)-one + H2O <=> 5-Amino-6-(5'-phosphoribosylamino)uracil + Ammonia (R03459, EC 3.5.4.26). Catalysed by diaminohydroxyphosphoribosylaminopyrimidine deaminase / 5-amino-6-(5-phosphoribosylamino)uracil reductase: ribD (N5580_13810).
Step 3: 5-Amino-6-(5'-phosphoribosylamino)uracil <=> 5-Amino-6-(5'-phospho-D-ribitylamino)uracil. 5-Amino-6-(5'-phospho-D-ribitylamino)uracil + NADP+ <=> 5-Amino-6-(5'-phosphoribosylamino)uracil + NADPH + H+ (R03458, EC 1.1.1.193). Catalysed by diaminohydroxyphosphoribosylaminopyrimidine deaminase / 5-amino-6-(5-phosphoribosylamino)uracil reductase: ribD.
Step 4: 5-Amino-6-(5'-phospho-D-ribitylamino)uracil <=> 5-Amino-6-(1-D-ribitylamino)uracil. 5-Amino-6-(5'-phospho-D-ribitylamino)uracil + H2O <=> 5-Amino-6-(1-D-ribitylamino)uracil + Orthophosphate (R07280, EC 3.1.3.104). Catalysed by FMN hydrolase / 5-amino-6-(5-phospho-D-ribitylamino)uracil phosphatase: N5580_12840; FMN hydrolase / 5-amino-6-(5-phospho-D-ribitylamino)uracil phosphatase: yigB (N5580_17355).
Step 5: New starting compound: D-Ribulose 5-phosphate <=> L-3,4-Dihydroxybutan-2-one 4-phosphate. D-Ribulose 5-phosphate <=> L-3,4-Dihydroxybutan-2-one 4-phosphate + Formate (R07281, EC 4.1.99.12). Catalysed by 3,4-dihydroxy 2-butanone 4-phosphate synthase: ribB (N5580_02605).
Step 6: 5-Amino-6-(1-D-ribitylamino)uracil + L-3,4-Dihydroxybutan-2-one 4-phosphate <=> 6,7-Dimethyl-8-(D-ribityl)lumazine. 5-Amino-6-(1-D-ribitylamino)uracil + L-3,4-Dihydroxybutan-2-one 4-phosphate <=> 6,7-Dimethyl-8-(D-ribityl)lumazine + 2 H2O + Orthophosphate (R04457, EC 2.5.1.78). Catalysed by 6,7-dimethyl-8-ribityllumazine synthase: ribE (N5580_13805).
Step 7: 6,7-Dimethyl-8-(D-ribityl)lumazine <=> Riboflavin. 2 6,7-Dimethyl-8-(D-ribityl)lumazine <=> Riboflavin + 5-Amino-6-(1-D-ribitylamino)uracil (R00066, EC 2.5.1.9). Catalysed by riboflavin synthase: N5580_09735.
Step 8: Riboflavin <=> FMN. ATP + Riboflavin <=> ADP + FMN (R00549, EC 2.7.1.26). Catalysed by riboflavin kinase / FMN adenylyltransferase: ribF (N5580_15440).
Step 9: FMN <=> FAD. ATP + FMN <=> Diphosphate + FAD (R00161, EC 2.7.7.2). Catalysed by riboflavin kinase / FMN adenylyltransferase: ribF.

Reaction sequence 5
Step 1: Chorismate <=> 4-Hydroxybenzoate. 4-Hydroxybenzoate + Pyruvate <=> Chorismate (R01302, EC 4.1.3.40). Catalysed by chorismate lyase: ubiC (N5580_16910).
Step 2: 4-Hydroxybenzoate + all-trans-Polyprenyl diphosphate <=> 4-Hydroxy-3-polyprenylbenzoate. all-trans-Polyprenyl diphosphate + 4-Hydroxybenzoate <=> 4-Hydroxy-3-polyprenylbenzoate + Diphosphate (R05000, EC 2.5.1.39). Catalysed by 4-hydroxybenzoate polyprenyltransferase: ubiA (N5580_16905).
Step 3: 4-Hydroxy-3-polyprenylbenzoate <=> 2-Polyprenylphenol. 2-Polyprenylphenol + CO2 <=> 4-Hydroxy-3-polyprenylbenzoate (R04985, EC 4.1.1.98). Catalysed by 4-hydroxy-3-polyprenylbenzoate decarboxylase: ubiD (N5580_17210); flavin prenyltransferase: N5580_05370.
Step 4: 2-Polyprenylphenol <=> 2-Polyprenyl-6-hydroxyphenol. 2-Polyprenylphenol + NADPH + H+ + Oxygen <=> 2-Polyprenyl-6-hydroxyphenol + NADP+ + H2O (R08768, EC 1.14.13.240). Catalysed by 2-polyprenylphenol 6-hydroxylase: ubiI (N5580_03375).
Step 5: 2-Polyprenyl-6-hydroxyphenol <=> 2-Polyprenyl-6-methoxyphenol. 2-Polyprenyl-6-hydroxyphenol + S-Adenosyl-L-methionine <=> 2-Polyprenyl-6-methoxyphenol + S-Adenosyl-L-homocysteine (R08769, EC 2.1.1.222). Catalysed by 2-polyprenyl-6-hydroxyphenyl methylase / 3-demethylubiquinone-9 3-methyltransferase: ubiG (N5580_05555).
Step 6: 2-Polyprenyl-6-methoxyphenol <=> 2-Methoxy-6-all-trans-polyprenyl-1,4-benzoquinol. 2-Polyprenyl-6-methoxyphenol + Oxygen <=> 2-Methoxy-6-all-trans-polyprenyl-1,4-benzoquinol + H2O (R12658, EC 1.14.13.-). Catalysed by 2-octaprenyl-6-methoxyphenol hydroxylase: ubiH (N5580_03370).
Step 7: 2-Methoxy-6-all-trans-polyprenyl-1,4-benzoquinol <=> 5-Methoxy-2-methyl-3-(all-trans-polyprenyl)benzene-1,4-diol. S-Adenosyl-L-methionine + 2-Methoxy-6-all-trans-polyprenyl-1,4-benzoquinol <=> S-Adenosyl-L-homocysteine + 5-Methoxy-2-methyl-3-(all-trans-polyprenyl)benzene-1,4-diol (R09737, EC 2.1.1.201). Catalysed by demethylmenaquinone methyltransferase / 2-methoxy-6-polyprenyl-1,4-benzoquinol methylase: ubiE (N5580_17255).
Step 8: 5-Methoxy-2-methyl-3-(all-trans-polyprenyl)benzene-1,4-diol <=> 3-Demethylubiquinol. 5-Methoxy-2-methyl-3-(all-trans-polyprenyl)benzene-1,4-diol + Reduced acceptor + Oxygen <=> 3-Demethylubiquinol + Acceptor + H2O (R12067, EC 1.14.99.60). Catalysed by 3-demethoxyubiquinol 3-hydroxylase: ubiF (N5580_12650).
Step 9: 3-Demethylubiquinol <=> Ubiquinol. S-Adenosyl-L-methionine + 3-Demethylubiquinol <=> S-Adenosyl-L-homocysteine + Ubiquinol (R12657, EC 2.1.1.64). Catalysed by 2-polyprenyl-6-hydroxyphenyl methylase / 3-demethylubiquinone-9 3-methyltransferase: ubiG.

Reaction sequence 6
Step 1: D-Glyceraldehyde 3-phosphate + Pyruvate <=> 1-Deoxy-D-xylulose 5-phosphate. Pyruvate + D-Glyceraldehyde 3-phosphate <=> 1-Deoxy-D-xylulose 5-phosphate + CO2 (R05636, EC 2.2.1.7). Catalysed by 1-deoxy-D-xylulose-5-phosphate synthase: dxs (N5580_13780).
Step 2: 1-Deoxy-D-xylulose 5-phosphate <=> 2-C-Methyl-D-erythritol 4-phosphate. 2-C-Methyl-D-erythritol 4-phosphate + NADP+ <=> 1-Deoxy-D-xylulose 5-phosphate + NADPH + H+ (R05688, EC 1.1.1.267). Catalysed by 1-deoxy-D-xylulose-5-phosphate reductoisomerase: ispC (N5580_14810).
Step 3: 2-C-Methyl-D-erythritol 4-phosphate <=> 4-(Cytidine 5'-diphospho)-2-C-methyl-D-erythritol. 2-C-Methyl-D-erythritol 4-phosphate + CTP <=> 4-(Cytidine 5'-diphospho)-2-C-methyl-D-erythritol + Diphosphate (R05633, EC 2.7.7.60). Catalysed by 2-C-methyl-D-erythritol 4-phosphate cytidylyltransferase: ispD (N5580_03650).
Step 4: 4-(Cytidine 5'-diphospho)-2-C-methyl-D-erythritol <=> 2-Phospho-4-(cytidine 5'-diphospho)-2-C-methyl-D-erythritol. 4-(Cytidine 5'-diphospho)-2-C-methyl-D-erythritol + ATP <=> 2-Phospho-4-(cytidine 5'-diphospho)-2-C-methyl-D-erythritol + ADP (R05634, EC 2.7.1.148). Catalysed by 4-diphosphocytidyl-2-C-methyl-D-erythritol kinase: ispE (N5580_10205).
Step 5: 2-Phospho-4-(cytidine 5'-diphospho)-2-C-methyl-D-erythritol <=> 2-C-Methyl-D-erythritol 2,4-cyclodiphosphate. 2-Phospho-4-(cytidine 5'-diphospho)-2-C-methyl-D-erythritol <=> 2-C-Methyl-D-erythritol 2,4-cyclodiphosphate + CMP (R05637, EC 4.6.1.12). Catalysed by 2-C-methyl-D-erythritol 2,4-cyclodiphosphate synthase: ispF (N5580_03655).
Step 6: 2-C-Methyl-D-erythritol 2,4-cyclodiphosphate <=> 1-Hydroxy-2-methyl-2-butenyl 4-diphosphate. 2-C-Methyl-D-erythritol 2,4-cyclodiphosphate + 2 Reduced ferredoxin <=> 1-Hydroxy-2-methyl-2-butenyl 4-diphosphate + H2O + 2 Oxidized ferredoxin (R08689, EC 1.17.7.1). Catalysed by (E)-4-hydroxy-3-methylbut-2-enyl-diphosphate synthase: ispG (N5580_04415). Alternatively: 1-Hydroxy-2-methyl-2-butenyl 4-diphosphate + H2O + Oxidized flavodoxin <=> 2-C-Methyl-D-erythritol 2,4-cyclodiphosphate + Reduced flavodoxin (R10859, EC 1.17.7.3). Catalysed by (E)-4-hydroxy-3-methylbut-2-enyl-diphosphate synthase: ispG.
Step 7: 1-Hydroxy-2-methyl-2-butenyl 4-diphosphate <=> Isopentenyl diphosphate. 1-Hydroxy-2-methyl-2-butenyl 4-diphosphate + 2 Reduced ferredoxin + 2 H+ <=> Isopentenyl diphosphate + 2 Oxidized ferredoxin + H2O (R05884, EC 1.17.7.4). Catalysed by 4-hydroxy-3-methylbut-2-en-1-yl diphosphate reductase: ispH (N5580_15420).
Step 8: Isopentenyl diphosphate <=> Dimethylallyl diphosphate (R01123, EC 5.3.3.2). Catalysed by isopentenyl-diphosphate Delta-isomerase: idi (N5580_12055), fni (N5580_20470).

Reaction sequence 7
Step 1: L-Glutamyl-tRNA(Glu) <=> (S)-4-Amino-5-oxopentanoate. Reaction R04109 (hemA), as in step 2 of reaction sequence 1.
Step 2: (S)-4-Amino-5-oxopentanoate <=> 5-Aminolevulinate. Reaction R02272 (hemL), as in step 3 of reaction sequence 1.
Step 3: 5-Aminolevulinate <=> Porphobilinogen. Reaction R00036 (hemB), as in step 4 of reaction sequence 1.
Step 4: Porphobilinogen <=> Hydroxymethylbilane. Reaction R00084 (hemC), as in step 5 of reaction sequence 1.
Step 5: Hydroxymethylbilane <=> Uroporphyrinogen III. Reaction R03165 (hemD), as in step 6 of reaction sequence 1.
Step 6: Uroporphyrinogen III <=> Precorrin 2. 2 S-Adenosyl-L-methionine + Uroporphyrinogen III <=> 2 S-Adenosyl-L-homocysteine + Precorrin 2 (R03194, EC 2.1.1.107). Catalysed by uroporphyrin-III C-methyltransferase / precorrin-2 dehydrogenase / sirohydrochlorin ferrochelatase: cysG (N5580_01270), cysG (N5580_03620); uroporphyrin-III C-methyltransferase: cobA (N5580_10080); uroporphyrin-III C-methyltransferase: hemX (N5580_17395).
Step 7: Precorrin 2 <=> Sirohydrochlorin. Precorrin 2 + NAD+ <=> Sirohydrochlorin + NADH + H+ (R03947, EC 1.3.1.76). Catalysed by uroporphyrin-III C-methyltransferase / precorrin-2 dehydrogenase / sirohydrochlorin ferrochelatase: cysG.
Step 8: Sirohydrochlorin <=> Siroheme. Siroheme + 2 H+ <=> Fe2+ + Sirohydrochlorin (R02864, EC 4.99.1.4). Catalysed by uroporphyrin-III C-methyltransferase / precorrin-2 dehydrogenase / sirohydrochlorin ferrochelatase: cysG.

Reaction sequence 8
Step 1: Chorismate <=> 4-Hydroxybenzoate. Reaction R01302 (ubiC), as in step 1 of reaction sequence 5.
Step 2: 4-Hydroxybenzoate + all-trans-Polyprenyl diphosphate <=> 4-Hydroxy-3-polyprenylbenzoate. Reaction R05000 (ubiA), as in step 2 of reaction sequence 5.
Step 3: 4-Hydroxy-3-polyprenylbenzoate <=> 2-Polyprenylphenol. Reaction R04985 (ubiD, N5580_05370), as in step 3 of reaction sequence 5.
Step 4: 2-Polyprenylphenol <=> 2-Polyprenyl-6-hydroxyphenol. 2-Polyprenylphenol + Prephenate + Acceptor <=> 2-Polyprenyl-6-hydroxyphenol + Phenylpyruvate + CO2 + Reduced acceptor (R13439, EC 1.97.1.15). Catalysed by 2-(all-trans-polyprenyl)phenol 6-hydroxylase (prephenate) UbiU: N5580_16020; 2-(all-trans-polyprenyl)phenol 6-hydroxylase (prephenate) UbiV: N5580_16025.
Step 5: 2-Polyprenyl-6-hydroxyphenol <=> 2-Polyprenyl-6-methoxyphenol. Reaction R08769 (ubiG), as in step 5 of reaction sequence 5.
Step 6: 2-Polyprenyl-6-methoxyphenol <=> 2-Methoxy-6-all-trans-polyprenyl-1,4-benzoquinol. 2-Polyprenyl-6-methoxyphenol + Prephenate + Acceptor <=> 2-Methoxy-6-all-trans-polyprenyl-1,4-benzoquinol + Phenylpyruvate + CO2 + Reduced acceptor (R13440, EC 1.97.1.15). Catalysed by 2-(all-trans-polyprenyl)phenol 6-hydroxylase (prephenate) UbiU: N5580_16020; 2-(all-trans-polyprenyl)phenol 6-hydroxylase (prephenate) UbiV: N5580_16025.
Step 7: 2-Methoxy-6-all-trans-polyprenyl-1,4-benzoquinol <=> 5-Methoxy-2-methyl-3-(all-trans-polyprenyl)benzene-1,4-diol. Reaction R09737 (ubiE), as in step 7 of reaction sequence 5.
Step 8: 5-Methoxy-2-methyl-3-(all-trans-polyprenyl)benzene-1,4-diol <=> 3-Demethylubiquinol. 5-Methoxy-2-methyl-3-(all-trans-polyprenyl)benzene-1,4-diol + Prephenate + Acceptor <=> 3-Demethylubiquinol + Phenylpyruvate + CO2 + Reduced acceptor (R13441, EC 1.97.1.15). Catalysed by 2-(all-trans-polyprenyl)phenol 6-hydroxylase (prephenate) UbiU: N5580_16020; 2-(all-trans-polyprenyl)phenol 6-hydroxylase (prephenate) UbiV: N5580_16025.
Step 9: 3-Demethylubiquinol <=> Ubiquinol. Reaction R12657 (ubiG), as in step 9 of reaction sequence 5.

Reaction sequence 9
Step 1: Phosphoenolpyruvate + D-Erythrose 4-phosphate <=> 2-Dehydro-3-deoxy-D-arabino-heptonate 7-phosphate. Phosphoenolpyruvate + D-Erythrose 4-phosphate + H2O <=> 2-Dehydro-3-deoxy-D-arabino-heptonate 7-phosphate + Orthophosphate (R01826, EC 2.5.1.54). Catalysed by 3-deoxy-7-phosphoheptulonate synthase: N5580_03830, N5580_09835, aroG (N5580_12325).
Step 2: 2-Dehydro-3-deoxy-D-arabino-heptonate 7-phosphate <=> 3-Dehydroquinate. 2-Dehydro-3-deoxy-D-arabino-heptonate 7-phosphate <=> 3-Dehydroquinate + Orthophosphate (R03083, EC 4.2.3.4). Catalysed by 3-dehydroquinate synthase: aroB (N5580_01240).
Step 3: 3-Dehydroquinate <=> 3-Dehydroshikimate. 3-Dehydroquinate <=> 3-Dehydroshikimate + H2O (R03084, EC 4.2.1.10). Catalysed by 3-dehydroquinate dehydratase I: aroD (N5580_20190); 3-dehydroquinate dehydratase II: aroQ (N5580_01765).
Step 4: 3-Dehydroshikimate <=> Shikimate. Shikimate + NADP+ <=> 3-Dehydroshikimate + NADPH + H+ (R02413, EC 1.1.1.25). Catalysed by shikimate dehydrogenase: aroE (N5580_01665).
Step 5: Shikimate <=> Shikimate 3-phosphate. ATP + Shikimate <=> ADP + Shikimate 3-phosphate (R02412, EC 2.7.1.71). Catalysed by shikimate kinase: aroK (N5580_01235), aroL (N5580_13955).
Step 6: Shikimate 3-phosphate <=> 5-O-(1-Carboxyvinyl)-3-phosphoshikimate. Phosphoenolpyruvate + Shikimate 3-phosphate <=> Orthophosphate + 5-O-(1-Carboxyvinyl)-3-phosphoshikimate (R03460, EC 2.5.1.19). Catalysed by 3-phosphoshikimate 1-carboxyvinyltransferase: aroA (N5580_11555).
Step 7: 5-O-(1-Carboxyvinyl)-3-phosphoshikimate <=> Chorismate. 5-O-(1-Carboxyvinyl)-3-phosphoshikimate <=> Chorismate + Orthophosphate (R01714, EC 4.2.3.5). Catalysed by chorismate synthase: aroC (N5580_05260).

Reaction sequence 10
Step 1: L-Aspartate <=> 4-Phospho-L-aspartate. ATP + L-Aspartate <=> ADP + 4-Phospho-L-aspartate (R00480, EC 2.7.2.4). Catalysed by aspartate kinase: lysC (N5580_16930); bifunctional aspartokinase / homoserine dehydrogenase 1: thrA (N5580_15510); bifunctional aspartokinase / homoserine dehydrogenase 2: N5580_17680.
Step 2: 4-Phospho-L-aspartate <=> L-Aspartate 4-semialdehyde. L-Aspartate 4-semialdehyde + Orthophosphate + NADP+ <=> 4-Phospho-L-aspartate + NADPH + H+ (R02291, EC 1.2.1.11). Catalysed by aspartate-semialdehyde dehydrogenase: asd (N5580_01070).
Step 3: L-Aspartate 4-semialdehyde <=> L-Homoserine. L-Homoserine + NAD+ <=> L-Aspartate 4-semialdehyde + NADH + H+ (R01773, EC 1.1.1.3). Catalysed by bifunctional aspartokinase / homoserine dehydrogenase 1: thrA; bifunctional aspartokinase / homoserine dehydrogenase 2: N5580_17680. Alternatively: L-Homoserine + NADP+ <=> L-Aspartate 4-semialdehyde + NADPH + H+ (R01775, EC 1.1.1.3). Catalysed by bifunctional aspartokinase / homoserine dehydrogenase 1: thrA; bifunctional aspartokinase / homoserine dehydrogenase 2: N5580_17680.
Step 4: L-Homoserine <=> O-Phospho-L-homoserine. ATP + L-Homoserine <=> ADP + O-Phospho-L-homoserine (R01771, EC 2.7.1.39). Catalysed by homoserine kinase: thrB (N5580_15505).
Step 5: O-Phospho-L-homoserine <=> L-Threonine. O-Phospho-L-homoserine + H2O <=> L-Threonine + Orthophosphate (R01466, EC 4.2.3.1). Catalysed by threonine synthase: thrC (N5580_15500).

Reaction sequence 11 (genes listed for only part of it)
Step 1: Geranylgeranyl diphosphate <=> Prephytoene diphosphate. 2 Geranylgeranyl diphosphate <=> Diphosphate + Prephytoene diphosphate (R02065, EC 2.5.1.32). Catalysed by 15-cis-phytoene synthase: N5580_20490.
Step 2: Prephytoene diphosphate <=> 15-cis-Phytoene. Prephytoene diphosphate <=> Diphosphate + 15-cis-Phytoene (R04218, EC 2.5.1.32). Catalysed by 15-cis-phytoene synthase: N5580_20490.
Step 3: 15-cis-Phytoene <=> 15,9'-dicis-Phytofluene. Reaction R09653. No gene is listed for this step.
Step 4: 15,9'-dicis-Phytofluene <=> 9,15,9'-tricis-zeta-Carotene. Reaction R09654. No gene is listed for this step.
Step 5: 9,15,9'-tricis-zeta-Carotene <=> 9,9'-dicis-zeta-Carotene. Reaction R09655. No gene is listed for this step.
Step 6: 9,9'-dicis-zeta-Carotene <=> 7,9,9'-tricis-Neurosporene. Reaction R09656. No gene is listed for this step.
Step 7: 7,9,9'-tricis-Neurosporene <=> 7,9,7',9'-tetracis-Lycopene. Reaction R09658. No gene is listed for this step.
Step 8: 7,9,7',9'-tetracis-Lycopene <=> Lycopene. Reaction R07512. No gene is listed for this step.
Step 9: From the product of step 2: 15-cis-Phytoene <=> all-trans-Phytofluene. 15-cis-Phytoene + Acceptor <=> all-trans-Phytofluene + Reduced acceptor (R09692, EC 1.3.99.28, 1.3.99.29, 1.3.99.31). Catalysed by phytoene desaturase: N5580_20485.
Step 10: all-trans-Phytofluene <=> all-trans-zeta-Carotene. all-trans-Phytofluene + Acceptor <=> all-trans-zeta-Carotene + Reduced acceptor (R04787, EC 1.3.99.28, 1.3.99.29, 1.3.99.31). Catalysed by phytoene desaturase: N5580_20485.
Step 11: all-trans-zeta-Carotene <=> all-trans-Neurosporene. all-trans-zeta-Carotene + Reduced acceptor + Oxygen <=> all-trans-Neurosporene + 2 H2O + Acceptor (R04798, EC 1.3.99.26, 1.3.99.28, 1.3.99.31). Catalysed by phytoene desaturase: N5580_20485.
Step 12: all-trans-Neurosporene <=> Lycopene. all-trans-Neurosporene + Reduced acceptor + Oxygen <=> Lycopene + Acceptor + 2 H2O (R04800, EC 1.3.99.26, 1.3.99.31). Catalysed by phytoene desaturase: N5580_20485.

Reaction sequence 12
Step 1: D-Glucose 1-phosphate <=> ADP-glucose. ATP + D-Glucose 1-phosphate <=> Diphosphate + ADP-glucose (R00948, EC 2.7.7.27). Catalysed by glucose-1-phosphate adenylyltransferase: glgC (N5580_01085).
Step 2: ADP-glucose <=> Amylose. ADP-glucose + Amylose <=> ADP + Amylose (R02421, EC 2.4.1.21). Catalysed by starch synthase: glgA (N5580_01090).
Step 3: Amylose <=> Starch (R02110, EC 2.4.1.18). Catalysed by 1,4-alpha-glucan branching enzyme: glgB (N5580_01075).
Step 4: Starch <=> Maltodextrin. Starch + n H2O <=> (n+1) Maltodextrin (R11261, EC 3.2.1.68). Catalysed by isoamylase: glgX (N5580_10540).
Step 5: Maltodextrin <=> 1-alpha-D-[(1->4)-alpha-D-Glucosyl](n-1)-alpha-D-glucopyranoside (R01824, EC 5.4.99.15). Catalysed by (1->4)-alpha-D-glucan 1-alpha-D-glucosylmutase: treY (N5580_10535).
Step 6: 1-alpha-D-[(1->4)-alpha-D-Glucosyl](n-1)-alpha-D-glucopyranoside <=> alpha,alpha-Trehalose. 1-alpha-D-[(1->4)-alpha-D-Glucosyl](n-1)-alpha-D-glucopyranoside + H2O <=> alpha,alpha-Trehalose + Maltodextrin (R11256, EC 3.2.1.141). Catalysed by maltooligosyltrehalose trehalohydrolase: treZ (N5580_10530).

Reaction sequence 13
Step 1: L-Valine <=> 3-Methyl-2-oxobutanoic acid. Reaction R01214 (N5580_00435), as in step 5 of reaction sequence 2.
Step 2: 3-Methyl-2-oxobutanoic acid <=> 2-Dehydropantoate. 5,10-Methylenetetrahydrofolate + 3-Methyl-2-oxobutanoic acid + H2O <=> Tetrahydrofolate + 2-Dehydropantoate (R01226, EC 2.1.2.11). Catalysed by 3-methyl-2-oxobutanoate hydroxymethyltransferase: panB (N5580_14955).
Step 3: 2-Dehydropantoate <=> (R)-Pantoate. (R)-Pantoate + NADP+ <=> 2-Dehydropantoate + NADPH + H+ (R02472, EC 1.1.1.169). Catalysed by 2-dehydropantoate 2-reductase: N5580_06410, panE (N5580_13755), N5580_20680.
Step 4: New starting compound: L-Aspartate <=> beta-Alanine. L-Aspartate <=> beta-Alanine + CO2 (R00489, EC 4.1.1.11). Catalysed by aspartate 1-decarboxylase: panD (N5580_14965).
Step 5: (R)-Pantoate + beta-Alanine <=> Pantothenate. ATP + (R)-Pantoate + beta-Alanine <=> AMP + Diphosphate + Pantothenate (R02473, EC 6.3.2.1). Catalysed by pantoate--beta-alanine ligase: panC (N5580_14960).

Reaction sequence 14
Step 1: 3-Methyl-2-oxobutanoic acid + Acetyl-CoA <=> alpha-Isopropylmalate. alpha-Isopropylmalate + CoA <=> Acetyl-CoA + 3-Methyl-2-oxobutanoic acid + H2O (R01213, EC 2.3.3.13). Catalysed by 2-isopropylmalate synthase: leuA (N5580_15290), leuA (N5580_19960).
Step 2: alpha-Isopropylmalate <=> (2R,3S)-3-Isopropylmalate. alpha-Isopropylmalate <=> 2-Isopropylmaleate + H2O (R03968, EC 4.2.1.33). Catalysed by 3-isopropylmalate/(R)-2-methylmalate dehydratase large subunit: leuC (N5580_15300); 3-isopropylmalate/(R)-2-methylmalate dehydratase small subunit: leuD (N5580_15305). Then: (2R,3S)-3-Isopropylmalate <=> 2-Isopropylmaleate + H2O (R04001, EC 4.2.1.33). Catalysed by 3-isopropylmalate/(R)-2-methylmalate dehydratase large subunit: leuC; 3-isopropylmalate/(R)-2-methylmalate dehydratase small subunit: leuD.
Step 3: (2R,3S)-3-Isopropylmalate => 4-Methyl-2-oxopentanoate. (2R,3S)-3-Isopropylmalate + NAD+ <=> (2S)-2-Isopropyl-3-oxosuccinate + NADH + H+ (R04426, EC 1.1.1.85). Catalysed by 3-isopropylmalate dehydrogenase: leuB (N5580_15295). Then: 4-Methyl-2-oxopentanoate + CO2 <=> (2S)-2-Isopropyl-3-oxosuccinate (R01652). Non-enzymatic.

Reaction sequence 15
Step 1: L-Lysine <=> N6-Hydroxy-L-lysine. L-Lysine + Oxygen + NADPH + H+ <=> N6-Hydroxy-L-lysine + NADP+ + H2O (R00448, EC 1.14.13.59). Catalysed by lysine N6-hydroxylase: N5580_21625.
Step 2: N6-Hydroxy-L-lysine <=> N6-Acetyl-N6-hydroxy-L-lysine. Acetyl-CoA + N6-Hydroxy-L-lysine <=> CoA + N6-Acetyl-N6-hydroxy-L-lysine (R03168, EC 2.3.1.102). Catalysed by acetyl CoA:N6-hydroxylysine acetyl transferase: N5580_21635.
Step 3: N6-Acetyl-N6-hydroxy-L-lysine + Citrate <=> N2-Citryl-N6-acetyl-N6-hydroxy-L-lysine. Citrate + N6-Acetyl-N6-hydroxy-L-lysine + ATP <=> N2-Citryl-N6-acetyl-N6-hydroxy-L-lysine + AMP + Diphosphate (R10090, EC 6.3.2.38). Catalysed by N2-citryl-N6-acetyl-N6-hydroxylysine synthase: N5580_21640.
Step 4: N2-Citryl-N6-acetyl-N6-hydroxy-L-lysine <=> Aerobactin. N2-Citryl-N6-acetyl-N6-hydroxy-L-lysine + N6-Acetyl-N6-hydroxy-L-lysine + ATP <=> Aerobactin + AMP + Diphosphate (R10091, EC 6.3.2.39). Catalysed by aerobactin synthase: iucC (N5580_21630).

Reaction sequence 16
Step 1: Chorismate <=> Prephenate (R01715, EC 5.4.99.5). Catalysed by chorismate mutase / prephenate dehydratase: pheA (N5580_03840); chorismate mutase / prephenate dehydrogenase: tyrA (N5580_03835).
Step 2: Prephenate <=> Phenylpyruvate. Prephenate <=> Phenylpyruvate + H2O + CO2 (R01373, EC 4.2.1.51, 4.2.1.91). Catalysed by cyclohexadienyl dehydratase: N5580_02675; chorismate mutase / prephenate dehydratase: pheA.

The pathway described above: Biosynthesis of secondary metabolites - Pantoea piersonii
KEGG pathway kpie01110
Class: Pathway map
